Generated by homology with MetaCyc database (JunGeng/Microbiota-D3): biotin-carboxyl carrier protein assembly
Organism: Parasutterella excrementihominis YIT 11859
3 reactions and 4 genes.

reaction | equation | compartment | EC | gene rule | PMID
biotin--[acetyl-CoA carboxylase] synthetase;biotin-[acetyl-CoA-carboxylase] ligase | ATP + 3-methylcrotonoyl-CoA-carboxylase-lysine + biotin => AMP + BCCP-biotin-L-lysine + diphosphate + H+ | system | 6.3.4.15 | HMPREF9439_RS12845 [WP_008810327.1] | -
acetyl-CoA carboxyltransferase;acetyl-CoA carboxylase;acetyl-CoA carboxytransferase;acetyl/propionyl-coa carboxylase alpha chain;Biotin carboxylase;acetyl CoA carboxytransferase | acetyl-CoA + a [BCCP dimer]-N6-carboxybiotinyl-L-lysine => malonyl-CoA + a [BCCP dimer]-N6-biotinyl-L-lysine | system | 2.1.3.15 | HMPREF9439_RS00755 [WP_008810897.1] or accD [WP_008811076.1] | -
biotin carboxylase;Biotin carboxylase | ATP + hydrogencarbonate + a [BCCP dimer]-N6-biotinyl-L-lysine => ADP + H+ + phosphate + a [BCCP dimer]-N6-carboxybiotinyl-L-lysine | system | 6.3.4.14 | accC [WP_008863667.1] | -

Genes: HMPREF9439_RS00755, accD, accC, HMPREF9439_RS12845